v4.1.2 (JBiaggi/GECKO): Biosynthesis of secondary metabolites (part 2 of 7)
Organism: Yarrowia lipolytica
697 reactions and 246 genes.

108. glycine hydroxymethyltransferase (reversible), EC 2.1.2.1
   0.0230039 prot_Q6C859 + 5,10-methylenetetrahydrofolate + H2O + L-glycine → L-serine + THF  (cytoplasm)
   Genes: YALI0D22484g
   Evidence: PMID 8852837

109. glycine hydroxymethyltransferase, EC 2.1.2.1
   0.0230039 prot_Q6C859 + L-serine + THF → 5,10-methylenetetrahydrofolate + H2O + L-glycine  (cytoplasm)
   Genes: YALI0D22484g
   Evidence: PMID 8852837

110. glycine hydroxymethyltransferase (reversible), EC 2.1.2.1
   0.0224379 prot_Q6C5P5 + 5,10-methylenetetrahydrofolate + H2O + L-glycine → L-serine + THF  (cytoplasm)
   Genes: YALI0E16346g
   Evidence: PMID 8852837

111. glycine hydroxymethyltransferase, EC 2.1.2.1
   0.0224379 prot_Q6C5P5 + L-serine + THF → 5,10-methylenetetrahydrofolate + H2O + L-glycine  (cytoplasm)
   Genes: YALI0E16346g
   Evidence: PMID 8852837

112. phosphoribosylglycinamidine synthetase, EC 6.3.3.1, 6.3.4.13
   3.32377 prot_Q99148 + 5-phosphoribosylamine + ATP + L-glycine → 5-phospho-ribosyl-glycineamide + ADP + H+ + phosphate  (cytoplasm)
   Genes: YALI0F21010g
   Note: Reaction included due to orthology and bidirectional BLAST with S. cerevisiae gene, added by getModelFromHomology

113. glycinamide ribotide transformylase, EC 2.1.2.2
   0.157847 prot_Q6CAG1 + 10-formyl-THF + 5-phospho-ribosyl-glycineamide → 5'-phosphoribosyl-N-formylglycineamide + H+ + THF  (cytoplasm)
   Genes: YALI0D03069g
   Note: Reaction included due to orthology and bidirectional BLAST with S. cerevisiae gene, added by getModelFromHomology

114. 5'-phosphoribosylformyl glycinamidine synthetase, EC 6.3.5.3
   3.14399 prot_Q6BZY1 + 5'-phosphoribosyl-N-formylglycineamide + ATP + H2O + L-glutamine → 5'-phosphoribosyl-N-formylglycineamidine + ADP + H+ + L-glutamate + phosphate  (cytoplasm)
   Genes: YALI0F30019g
   Note: Reaction included due to orthology and bidirectional BLAST with S. cerevisiae gene, added by getModelFromHomology

115. phopshoribosylaminoimidazole synthetase, EC 6.3.3.1, 6.3.4.13
   3.32377 prot_Q99148 + 5'-phosphoribosyl-N-formylglycineamidine + ATP → 5'-phosphoribosyl-5-aminoimidazole + ADP + 2 H+ + phosphate  (cytoplasm)
   Genes: YALI0F21010g
   Note: Reaction included due to orthology and bidirectional BLAST with S. cerevisiae gene, added by getModelFromHomology

116. phosphoribosylaminoimidazole-carboxylase, EC 4.1.1.21
   0.2196 prot_Q6CDK7 + 5'-phosphoribosyl-5-aminoimidazole + ATP + CO2 + H2O → ADP + H+ + phosphate + phosphoribosyl-carboxy-aminoimidazole  (cytoplasm)
   Genes: YALI0B23188g
   Note: Reaction included due to orthology and bidirectional BLAST with S. cerevisiae gene, added by getModelFromHomology

117. phosphoribosyl amino imidazolesuccinocarbozamide synthetase, EC 6.3.2.6
   0.124164 prot_Q6C3Q2 + ATP + L-aspartate + phosphoribosyl-carboxy-aminoimidazole → 5'-phosphoribosyl-4-(N-succinocarboxamide)-5-aminoimidazole + ADP + H+ + phosphate  (cytoplasm)
   Genes: YALI0E33033g
   Note: Reaction included due to orthology and bidirectional BLAST with S. cerevisiae gene, added by getModelFromHomology

118. adenylosuccinate lyase (AICAR), EC 4.3.2.2
   2.00978 prot_Q6CE97 + 5'-phosphoribosyl-4-(N-succinocarboxamide)-5-aminoimidazole → AICAR + fumarate  (cytoplasm)
   Genes: YALI0B17402g
   Note: Reaction included due to orthology and bidirectional BLAST with S. cerevisiae gene, added by getModelFromHomology

119. phosphoribosylaminoimidazolecarboxamide formyltransferase, EC 2.1.2.3, 3.5.4.10
   2.08773 prot_Q6C7Y2 + 10-formyl-THF + AICAR → phosphoribosyl-formamido-carboxamide + THF  (cytoplasm)
   Genes: YALI0D24409g
   Note: Reaction included due to orthology and bidirectional BLAST with S. cerevisiae gene, added by getModelFromHomology

120. inosine monophosphate cyclohydrolase, EC 2.1.2.3, 3.5.4.10
   2.08773 prot_Q6C7Y2 + phosphoribosyl-formamido-carboxamide → H2O + IMP  (cytoplasm)
   Genes: YALI0D24409g
   Note: Reaction included due to orthology and bidirectional BLAST with S. cerevisiae gene, added by getModelFromHomology

121. IMP dehydrogenase, EC 1.1.1.205
   6.39216 prot_Q6C897 + H2O + IMP + NAD → H+ + NADH + xanthosine-5-phosphate  (cytoplasm)
   Genes: YALI0D21530g
   Evidence: PMID 11003640
   Note: Reaction included due to orthology and bidirectional BLAST with S. cerevisiae gene, added by getModelFromHomology

122. inosine monophosphate cyclohydrolase (reversible), EC 2.1.2.3, 3.5.4.10
   2.08773 prot_Q6C7Y2 + H2O + IMP → phosphoribosyl-formamido-carboxamide  (cytoplasm)
   Genes: YALI0D24409g
   Note: Reaction included due to orthology and bidirectional BLAST with S. cerevisiae gene, added by getModelFromHomology

123. phosphoribosylaminoimidazolecarboxamide formyltransferase (reversible), EC 2.1.2.3, 3.5.4.10
   2.08773 prot_Q6C7Y2 + phosphoribosyl-formamido-carboxamide + THF → 10-formyl-THF + AICAR  (cytoplasm)
   Genes: YALI0D24409g
   Note: Reaction included due to orthology and bidirectional BLAST with S. cerevisiae gene, added by getModelFromHomology

124. adenylosuccinate lyase (reversible), EC 4.3.2.2
   5.1977 prot_Q6CE97 + AMP + fumarate → adenylo-succinate  (cytoplasm)
   Genes: YALI0B17402g
   Note: Reaction included due to orthology and bidirectional BLAST with S. cerevisiae gene, added by getModelFromHomology

125. adenylosuccinate lyase, EC 4.3.2.2
   2.00978 prot_Q6CE97 + adenylo-succinate → AMP + fumarate  (cytoplasm)
   Genes: YALI0B17402g
   Note: Reaction included due to orthology and bidirectional BLAST with S. cerevisiae gene, added by getModelFromHomology

126. argininosuccinate lyase (reversible), EC 4.3.2.1
   0.00493496 prot_Q6C7P9 + fumarate + L-arginine → (N(omega)-L-arginino)succinic acid  (cytoplasm)
   Genes: YALI0D26367g
   Note: Reaction included due to orthology and bidirectional BLAST with S. cerevisiae gene, added by getModelFromHomology

127. argininosuccinate lyase, EC 4.3.2.1
   0.00493496 prot_Q6C7P9 + (N(omega)-L-arginino)succinic acid → fumarate + L-arginine  (cytoplasm)
   Genes: YALI0D26367g
   Note: Reaction included due to orthology and bidirectional BLAST with S. cerevisiae gene, added by getModelFromHomology

128. fumarase, cytoplasmic, EC 4.2.1.2
   0.0127838 prot_Q6CCT2 + fumarate + H2O → (S)-malate  (cytoplasm)
   Genes: YALI0C06776g
   Evidence: PMID 11585823, 20231875
   Note: Reaction included due to orthology and bidirectional BLAST with S. cerevisiae gene, added by getModelFromHomology

129. fumarase, cytoplasmic (reversible), EC 4.2.1.2
   0.0319595 prot_Q6CCT2 + (S)-malate → fumarate + H2O  (cytoplasm)
   Genes: YALI0C06776g
   Evidence: PMID 11585823, 20231875
   Note: Reaction included due to orthology and bidirectional BLAST with S. cerevisiae gene, added by getModelFromHomology

130. malate dehydrogenase, cytoplasmic, EC 1.1.1.37
   0.00843607 prot_Q6C5X9 + (S)-malate + NAD → H+ + NADH + oxaloacetate  (cytoplasm)
   Genes: YALI0E14190g
   Evidence: PMID 11914276
   Note: Reaction included due to bidirectional BLAST with S. cerevisiae gene, added by getModelFromHomology

131. malate dehydrogenase, cytoplasmic (reversible), EC 1.1.1.37
   7.91575e-05 prot_Q6C5X9 + H+ + NADH + oxaloacetate → (S)-malate + NAD  (cytoplasm)
   Genes: YALI0E14190g
   Evidence: PMID 11914276
   Note: Reaction included due to bidirectional BLAST with S. cerevisiae gene, added by getModelFromHomology

132. phosphoenolpyruvate carboxykinase, EC 4.1.1.49
   0.453501 prot_Q6CBN4 + ATP + oxaloacetate → ADP + CO2 + phosphoenolpyruvate  (cytoplasm)
   Genes: YALI0C16995g
   Note: Reaction included due to orthology and bidirectional BLAST with S. cerevisiae gene, added by getModelFromHomology

133. 3-deoxy-D-arabino-heptulosonate 7-phosphate synthetase, EC 2.5.1.54
   0.0875159 prot_Q6CCS4 + D-erythrose 4-phosphate + H2O + phosphoenolpyruvate → 7-phospho-2-dehydro-3-deoxy-D-arabino-heptonic acid + phosphate  (cytoplasm)
   Genes: YALI0C06952g
   Evidence: PMID 2880280
   Note: Reaction included due to orthology and bidirectional BLAST with S. cerevisiae gene, added by getModelFromHomology

134. 3-phosphoshikimate 1-carboxyvinyltransferase, EC 1.1.1.25, 2.5.1.19, 2.7.1.71, 4.2.1.10, 4.2.3.4
   1.38447 prot_Q6C1X5 + 3-phosphoshikimic acid + phosphoenolpyruvate → 5-O-(1-carboxyvinyl)-3-phosphoshikimic acid + phosphate  (cytoplasm)
   Genes: YALI0F12639g
   Evidence: PMID 6355828
   Note: Reaction included due to orthology and bidirectional BLAST with S. cerevisiae gene, added by getModelFromHomology

135. chorismate synthase, EC 4.2.3.5
   0.955945 prot_Q6C8Q1 + 5-O-(1-carboxyvinyl)-3-phosphoshikimic acid → chorismate + phosphate  (cytoplasm)
   Genes: YALI0D17930g
   Evidence: PMID 8971708
   Note: Reaction included due to orthology and bidirectional BLAST with S. cerevisiae gene, added by getModelFromHomology

136. anthranilate synthase, EC 4.1.3.27
   0.0408551 prot_Q6C5V8 + 0.0380157 prot_Q6C9H7 + chorismate + L-glutamine → anthranilate + H+ + L-glutamate + pyruvate  (cytoplasm)
   Genes: YALI0E14751g and YALI0D11110g
   Evidence: PMID 8001582
   Note: Reaction included due to orthology and bidirectional BLAST with S. cerevisiae gene, added by getModelFromHomology

137. valine transaminase (reversible), EC 2.6.1.42
   0.0105721 prot_Q6C120 + 3-methyl-2-oxobutanoate + L-glutamate → 2-oxoglutarate + L-valine  (cytoplasm)
   Genes: YALI0F19910g
   Evidence: PMID 9748245
   Note: Reaction included due to orthology and bidirectional BLAST with S. cerevisiae gene, added by getModelFromHomology

138. tryptophan transaminase, EC 2.6.1.39, 2.6.1.57
   0.027448 prot_Q6C551 + 2-oxoglutarate + L-tryptophan → indole-3-pyruvate + L-glutamate  (cytoplasm)
   Genes: YALI0E20977g
   Evidence: PMID 9491082, 9491083
   Note: Reaction included due to orthology and bidirectional BLAST with S. cerevisiae gene, added by getModelFromHomology

139. tyrosine transaminase (reversible), EC 2.6.1.39, 2.6.1.57
   0.0269715 prot_Q6C551 + 2-oxoglutarate + L-tyrosine → 3-(4-hydroxyphenyl)pyruvate + L-glutamate  (cytoplasm)
   Genes: YALI0E20977g
   Evidence: PMID 9491082, 9491083
   Note: Reaction included due to orthology and bidirectional BLAST with S. cerevisiae gene, added by getModelFromHomology

140. tyrosine transaminase, EC 2.6.1.57, 2.6.1.7
   0.028559 prot_Q6CCZ6 + 3-(4-hydroxyphenyl)pyruvate + L-alanine → L-tyrosine + pyruvate  (cytoplasm)
   Genes: YALI0C05258g
   Evidence: PMID 9491082, 9491083
   Note: Reaction included due to orthology with S. cerevisiae gene, added by getModelFromHomology

141. tyrosine transaminase (reversible), EC 2.6.1.57, 2.6.1.7
   0.028559 prot_Q6CCZ6 + L-tyrosine + pyruvate → 3-(4-hydroxyphenyl)pyruvate + L-alanine  (cytoplasm)
   Genes: YALI0C05258g
   Evidence: PMID 9491082, 9491083
   Note: Reaction included due to orthology with S. cerevisiae gene, added by getModelFromHomology

142. pyruvate decarboxylase, EC 4.1.1.-, 4.1.1.1, 4.1.1.43, 4.1.1.74
   0.088858 prot_Q6CA04 + H+ + pyruvate → acetaldehyde + CO2  (cytoplasm)
   Genes: YALI0D06930g

143. acetaldehyde condensation, EC 4.1.1.-, 4.1.1.1, 4.1.1.43, 4.1.1.74
   0.088858 prot_Q6CA04 + 2 acetaldehyde → (R)-acetoin  (cytoplasm)
   Genes: YALI0D06930g
   Evidence: PMID 12902239

144. acetaldehyde condensation, EC 4.1.1.-, 4.1.1.1, 4.1.1.43, 4.1.1.74
   0.0841787 prot_Q6C9L5 + 2 acetaldehyde → (R)-acetoin  (cytoplasm)
   Genes: YALI0D10131g
   Evidence: PMID 12902239

145. pyruvate decarboxylase (acetoin-forming), EC 4.1.1.-, 4.1.1.1, 4.1.1.43, 4.1.1.74
   0.088858 prot_Q6CA04 + acetaldehyde + H+ + pyruvate → (R)-acetoin + CO2  (cytoplasm)
   Genes: YALI0D06930g
   Evidence: PMID 12902239

146. pyruvate decarboxylase (acetoin-forming), EC 4.1.1.-, 4.1.1.1, 4.1.1.43, 4.1.1.74
   0.0841787 prot_Q6C9L5 + acetaldehyde + H+ + pyruvate → (R)-acetoin + CO2  (cytoplasm)
   Genes: YALI0D10131g
   Evidence: PMID 12902239

147. alcohol dehydrogenase, (acetaldehyde to ethanol), EC 1.1.1.1
   0.00293571 prot_Q6CGX5 + acetaldehyde + H+ + NADH → ethanol + NAD  (cytoplasm)
   Genes: YALI0A15147g
   Evidence: PMID 12499363

148. alcohol dehydrogenase (ethanol to acetaldehyde), EC 1.1.1.1
   0.003425 prot_Q6CGX5 + ethanol + NAD → acetaldehyde + H+ + NADH  (cytoplasm)
   Genes: YALI0A15147g
   Evidence: PMID 12702265
   Note: Reaction included due to orthology with S. cerevisiae gene, added by getModelFromHomology

149. alcohol dehydrogenase, (acetaldehyde to ethanol), EC 1.1.1.1
   0.00294087 prot_Q6CGT5 + acetaldehyde + H+ + NADH → ethanol + NAD  (cytoplasm)
   Genes: YALI0A16379g
   Evidence: PMID 12499363

150. alcohol dehydrogenase (ethanol to acetaldehyde), EC 1.1.1.1
   0.00343102 prot_Q6CGT5 + ethanol + NAD → acetaldehyde + H+ + NADH  (cytoplasm)
   Genes: YALI0A16379g
   Evidence: PMID 12702265
   Note: Reaction included due to orthology with S. cerevisiae gene, added by getModelFromHomology

151. alcohol dehydrogenase, (acetaldehyde to ethanol), EC 1.1.1.1
   0.00294667 prot_Q6C7T0 + acetaldehyde + H+ + NADH → ethanol + NAD  (cytoplasm)
   Genes: YALI0D25630g
   Evidence: PMID 12499363

152. alcohol dehydrogenase (ethanol to acetaldehyde), EC 1.1.1.1
   0.00343778 prot_Q6C7T0 + ethanol + NAD → acetaldehyde + H+ + NADH  (cytoplasm)
   Genes: YALI0D25630g
   Evidence: PMID 12702265
   Note: Reaction included due to orthology with S. cerevisiae gene, added by getModelFromHomology

153. alcohol dehydrogenase, (acetaldehyde to ethanol), EC 1.1.1.1
   0.00298048 prot_Q6C6P0 + acetaldehyde + H+ + NADH → ethanol + NAD  (cytoplasm)
   Genes: YALI0E07766g
   Evidence: PMID 12499363

154. alcohol dehydrogenase (ethanol to acetaldehyde), EC 1.1.1.1
   0.00347722 prot_Q6C6P0 + ethanol + NAD → acetaldehyde + H+ + NADH  (cytoplasm)
   Genes: YALI0E07766g
   Evidence: PMID 12702265
   Note: Reaction included due to orthology with S. cerevisiae gene, added by getModelFromHomology

155. alcohol dehydrogenase, (acetaldehyde to ethanol), EC 1.1.1.1
   0.00296151 prot_F2Z678 + acetaldehyde + H+ + NADH → ethanol + NAD  (cytoplasm)
   Genes: YALI0E17787g
   Evidence: PMID 12499363

156. alcohol dehydrogenase (ethanol to acetaldehyde), EC 1.1.1.1
   0.00345509 prot_F2Z678 + ethanol + NAD → acetaldehyde + H+ + NADH  (cytoplasm)
   Genes: YALI0E17787g
   Evidence: PMID 12702265
   Note: Reaction included due to orthology with S. cerevisiae gene, added by getModelFromHomology

157. acetaldehyde dehydrogenase, EC 1.2.1.3
   0.0616875 prot_Q6CD79 + acetaldehyde + H2O + NAD → acetate + H+ + NADH  (cytoplasm)
   Genes: YALI0C03025g
   Note: Reaction included due to bidirectional BLAST with S. cerevisiae gene, added by getModelFromHomology

158. acetaldehyde dehydrogenase, EC 1.2.1.3
   0.0615799 prot_Q6C9V7 + acetaldehyde + H2O + NAD → acetate + H+ + NADH  (cytoplasm)
   Genes: YALI0D07942g
   Note: Reaction included due to bidirectional BLAST with S. cerevisiae gene, added by getModelFromHomology

159. acetaldehyde dehydrogenase, EC 1.2.1.3
   0.0654201 prot_Q6C7J6 + acetaldehyde + H2O + NAD → acetate + H+ + NADH  (cytoplasm)
   Genes: YALI0E00264g
   Note: Reaction included due to bidirectional BLAST with S. cerevisiae gene, added by getModelFromHomology

160. acetaldehyde dehydrogenase, EC 1.2.1.3
   0.0649028 prot_Q6C2W9 + acetaldehyde + H2O + NAD → acetate + H+ + NADH  (cytoplasm)
   Genes: YALI0F04444g
   Note: Reaction included due to bidirectional BLAST with S. cerevisiae gene, added by getModelFromHomology

161. pyruvate decarboxylase, EC 4.1.1.-, 4.1.1.1, 4.1.1.43, 4.1.1.74
   0.0841787 prot_Q6C9L5 + H+ + pyruvate → acetaldehyde + CO2  (cytoplasm)
   Genes: YALI0D10131g

162. valine transaminase, EC 2.6.1.42
   0.00919498 prot_Q6C120 + 2-oxoglutarate + L-valine → 3-methyl-2-oxobutanoate + L-glutamate  (cytoplasm)
   Genes: YALI0F19910g
   Evidence: PMID 9748245
   Note: Reaction included due to orthology and bidirectional BLAST with S. cerevisiae gene, added by getModelFromHomology

163. 3-methyl-2-oxobutanoate decarboxylase, EC 4.1.1.-, 4.1.1.1, 4.1.1.43, 4.1.1.74
   0.088858 prot_Q6CA04 + 3-methyl-2-oxobutanoate + H+ → CO2 + isobutyraldehyde  (cytoplasm)
   Genes: YALI0D06930g
   Evidence: PMID 12902239

164. aldehyde dehydrogenase (isobutyl alcohol, NAD), EC 1.1.1.-, 1.1.1.1, 1.1.1.284
   0.00624241 prot_Q6CGX5 + H+ + isobutyraldehyde + NADH → isobutanol + NAD  (cytoplasm)
   Genes: YALI0A15147g
   Evidence: PMID 12702265
   Note: Reaction included due to orthology with S. cerevisiae gene, added by getModelFromHomology

165. aldehyde dehydrogenase (isobutyl alcohol, NAD), EC 1.1.1.-, 1.1.1.1, 1.1.1.284
   0.00625338 prot_Q6CGT5 + H+ + isobutyraldehyde + NADH → isobutanol + NAD  (cytoplasm)
   Genes: YALI0A16379g
   Evidence: PMID 12702265
   Note: Reaction included due to orthology with S. cerevisiae gene, added by getModelFromHomology

166. aldehyde dehydrogenase (isobutyl alcohol, NAD), EC 1.1.1.-, 1.1.1.1, 1.1.1.284
   0.00626569 prot_Q6C7T0 + H+ + isobutyraldehyde + NADH → isobutanol + NAD  (cytoplasm)
   Genes: YALI0D25630g
   Evidence: PMID 12702265
   Note: Reaction included due to orthology with S. cerevisiae gene, added by getModelFromHomology

167. aldehyde dehydrogenase (isobutyl alcohol, NAD), EC 1.1.1.-, 1.1.1.1, 1.1.1.284
   0.00633759 prot_Q6C6P0 + H+ + isobutyraldehyde + NADH → isobutanol + NAD  (cytoplasm)
   Genes: YALI0E07766g
   Evidence: PMID 12702265
   Note: Reaction included due to orthology with S. cerevisiae gene, added by getModelFromHomology

168. aldehyde dehydrogenase (isobutyl alcohol, NAD), EC 1.1.1.-, 1.1.1.1, 1.1.1.284
   0.00629725 prot_F2Z678 + H+ + isobutyraldehyde + NADH → isobutanol + NAD  (cytoplasm)
   Genes: YALI0E17787g
   Evidence: PMID 12702265
   Note: Reaction included due to orthology with S. cerevisiae gene, added by getModelFromHomology

169. aldehyde dehydrogenase (isobutyl alcohol, NAD), EC 1.1.1.-, 1.1.1.1, 1.1.1.284
   0.32533 prot_Q6C297 + H+ + isobutyraldehyde + NADH → isobutanol + NAD  (cytoplasm)
   Genes: YALI0F09603g
   Evidence: PMID 12702265
   Note: Reaction included due to orthology with S. cerevisiae gene, added by getModelFromHomology

170. 3-methyl-2-oxobutanoate decarboxylase, EC 4.1.1.-, 4.1.1.1, 4.1.1.43, 4.1.1.74
   0.0841787 prot_Q6C9L5 + 3-methyl-2-oxobutanoate + H+ → CO2 + isobutyraldehyde  (cytoplasm)
   Genes: YALI0D10131g
   Evidence: PMID 12902239

171. chorismate mutase, EC 5.4.99.5
   0.0220875 prot_Q6C5J7 + chorismate → prephenate  (cytoplasm)
   Genes: YALI0E17479g
   Evidence: PMID 3027508
   Note: Reaction included due to orthology and bidirectional BLAST with S. cerevisiae gene, added by getModelFromHomology

172. prephenate dehydratase, EC 4.2.1.51
   0.00460202 prot_Q6CEA0 + H+ + prephenate → CO2 + H2O + keto-phenylpyruvate  (cytoplasm)
   Genes: YALI0B17336g
   Evidence: PMID 7502583
   Note: Reaction included due to orthology with S. cerevisiae gene, added by getModelFromHomology

173. prephenate dehydrogenase (NADP), EC 1.3.1.13
   0.517617 prot_Q6C1B7 + NADP(+) + prephenate → 3-(4-hydroxyphenyl)pyruvate + CO2 + NADPH  (cytoplasm)
   Genes: YALI0F17644g
   Evidence: PMID 2697638
   Note: Reaction included due to orthology and bidirectional BLAST with S. cerevisiae gene, added by getModelFromHomology

174. enolase (reversible), EC 4.2.1.11
   0.385693 prot_Q6C1F3 + H2O + phosphoenolpyruvate → 2-phospho-D-glyceric acid  (cytoplasm)
   Genes: YALI0F16819g
   Evidence: PMID 7520111
   Note: Reaction included due to orthology and bidirectional BLAST with S. cerevisiae gene, added by getModelFromHomology

175. enolase, EC 4.2.1.11
   0.0571329 prot_Q6C1F3 + 2-phospho-D-glyceric acid → H2O + phosphoenolpyruvate  (cytoplasm)
   Genes: YALI0F16819g
   Evidence: PMID 7520111
   Note: Reaction included due to orthology and bidirectional BLAST with S. cerevisiae gene, added by getModelFromHomology

176. pyruvate kinase, EC 2.7.1.40
   0.0678496 prot_P30614 + ADP + H+ + phosphoenolpyruvate → ATP + pyruvate  (cytoplasm)
   Genes: YALI0F09185g
   Evidence: PMID 6185493
   Note: Reaction included due to orthology and bidirectional BLAST with S. cerevisiae gene, added by getModelFromHomology

177. phosphoglycerate mutase (reversible), EC 5.4.2.11
   0.0144439 prot_Q6CFX7 + 2-phospho-D-glyceric acid → 3-phosphoglycerate  (cytoplasm)
   Genes: YALI0B02728g
   Evidence: PMID 3033435
   Note: Reaction included due to orthology and bidirectional BLAST with S. cerevisiae gene, added by getModelFromHomology

178. phosphoglycerate kinase (reversible), EC 2.7.2.3
   0.0351318 prot_P29407 + 3-phosphoglycerate + ATP → 1,3-bisphospho-D-glycerate + ADP  (cytoplasm)
   Genes: YALI0D12400g
   Evidence: PMID 6347186
   Note: Reaction included due to bidirectional BLAST with S. cerevisiae gene, added by getModelFromHomology

179. diphosphoglyceromutase, EC 5.4.2.11
   0.0144439 prot_Q6CFX7 + 1,3-bisphospho-D-glycerate → 2,3-bisphospho-D-glyceric acid + H+  (cytoplasm)
   Genes: YALI0B02728g
   Evidence: PMID 6313356
   Note: Reaction included due to orthology and bidirectional BLAST with S. cerevisiae gene, added by getModelFromHomology

180. diphosphoglyceromutase (reversible), EC 5.4.2.11
   0.0144439 prot_Q6CFX7 + 2,3-bisphospho-D-glyceric acid + H+ → 1,3-bisphospho-D-glycerate  (cytoplasm)
   Genes: YALI0B02728g
   Evidence: PMID 6313356
   Note: Reaction included due to orthology and bidirectional BLAST with S. cerevisiae gene, added by getModelFromHomology

181. glyceraldehyde-3-phosphate dehydrogenase (reversible), EC 1.2.1.12
   0.135186 prot_Q6CCU7 + 1,3-bisphospho-D-glycerate + H+ + NADH → glyceraldehyde 3-phosphate + NAD + phosphate  (cytoplasm)
   Genes: YALI0C06369g
   Evidence: PMID 3905788
   Note: Reaction included due to orthology and bidirectional BLAST with S. cerevisiae gene, added by getModelFromHomology

182. glyceraldehyde-3-phosphate dehydrogenase, EC 1.2.1.12
   0.0717321 prot_Q6CCU7 + glyceraldehyde 3-phosphate + NAD + phosphate → 1,3-bisphospho-D-glycerate + H+ + NADH  (cytoplasm)
   Genes: YALI0C06369g
   Evidence: PMID 3905788
   Note: Reaction included due to orthology and bidirectional BLAST with S. cerevisiae gene, added by getModelFromHomology

183. phosphoglycerate kinase, EC 2.7.2.3
   0.0129132 prot_P29407 + 1,3-bisphospho-D-glycerate + ADP → 3-phosphoglycerate + ATP  (cytoplasm)
   Genes: YALI0D12400g
   Evidence: PMID 6347186
   Note: Reaction included due to bidirectional BLAST with S. cerevisiae gene, added by getModelFromHomology

184. phosphoglycerate mutase, EC 5.4.2.11
   0.0144439 prot_Q6CFX7 + 3-phosphoglycerate → 2-phospho-D-glyceric acid  (cytoplasm)
   Genes: YALI0B02728g
   Evidence: PMID 3033435
   Note: Reaction included due to orthology and bidirectional BLAST with S. cerevisiae gene, added by getModelFromHomology

185. transaldolase, EC 2.2.1.2
   0.763226 prot_Q6C1K2 + glyceraldehyde 3-phosphate + sedoheptulose 7-phosphate → D-erythrose 4-phosphate + D-fructose 6-phosphate  (cytoplasm)
   Genes: YALI0F15587g
   Evidence: PMID 8300619
   Note: Reaction included due to orthology and bidirectional BLAST with S. cerevisiae gene, added by getModelFromHomology

186. transaldolase (reversible), EC 2.2.1.2
   0.433273 prot_Q6C1K2 + D-erythrose 4-phosphate + D-fructose 6-phosphate → glyceraldehyde 3-phosphate + sedoheptulose 7-phosphate  (cytoplasm)
   Genes: YALI0F15587g
   Evidence: PMID 8300619
   Note: Reaction included due to orthology and bidirectional BLAST with S. cerevisiae gene, added by getModelFromHomology

187. transketolase 1 (reversible), EC 2.2.1.1
   0.217334 prot_Q6C6T4 + glyceraldehyde 3-phosphate + sedoheptulose 7-phosphate → D-xylulose 5-phosphate + ribose-5-phosphate  (cytoplasm)
   Genes: YALI0E06479g
   Evidence: PMID 8268320
   Note: Reaction included due to orthology and bidirectional BLAST with S. cerevisiae gene, added by getModelFromHomology

188. ribulose 5-phosphate 3-epimerase (reversible), EC 5.1.3.1
   0.00581261 prot_Q6CC71 + D-xylulose 5-phosphate → D-ribulose 5-phosphate  (cytoplasm)
   Genes: YALI0C11880g
   Evidence: PMID 9032985
   Note: Reaction included due to orthology and bidirectional BLAST with S. cerevisiae gene, added by getModelFromHomology

189. ribulose 5-phosphate 3-epimerase, EC 5.1.3.1
   0.00581261 prot_Q6CC71 + D-ribulose 5-phosphate → D-xylulose 5-phosphate  (cytoplasm)
   Genes: YALI0C11880g
   Evidence: PMID 9032985
   Note: Reaction included due to orthology and bidirectional BLAST with S. cerevisiae gene, added by getModelFromHomology

190. transketolase 1, EC 2.2.1.1
   0.217334 prot_Q6C6T4 + D-xylulose 5-phosphate + ribose-5-phosphate → glyceraldehyde 3-phosphate + sedoheptulose 7-phosphate  (cytoplasm)
   Genes: YALI0E06479g
   Evidence: PMID 8268320
   Note: Reaction included due to orthology and bidirectional BLAST with S. cerevisiae gene, added by getModelFromHomology

191. transketolase 2 (reversible), EC 2.2.1.1
   0.217334 prot_Q6C6T4 + D-fructose 6-phosphate + glyceraldehyde 3-phosphate → D-erythrose 4-phosphate + D-xylulose 5-phosphate  (cytoplasm)
   Genes: YALI0E06479g
   Note: Reaction included due to orthology and bidirectional BLAST with S. cerevisiae gene, added by getModelFromHomology

192. transketolase 2, EC 2.2.1.1
   0.217334 prot_Q6C6T4 + D-erythrose 4-phosphate + D-xylulose 5-phosphate → D-fructose 6-phosphate + glyceraldehyde 3-phosphate  (cytoplasm)
   Genes: YALI0E06479g
   Note: Reaction included due to orthology and bidirectional BLAST with S. cerevisiae gene, added by getModelFromHomology

193. triose-phosphate isomerase (reversible), EC 5.3.1.1
   0.000445941 prot_Q6C2T9 + glyceraldehyde 3-phosphate → dihydroxyacetone phosphate  (cytoplasm)
   Genes: YALI0F05214g
   Evidence: PMID 6759603
   Note: Reaction included due to orthology and bidirectional BLAST with S. cerevisiae gene, added by getModelFromHomology

194. triose-phosphate isomerase, EC 5.3.1.1
   0.0148944 prot_Q6C2T9 + dihydroxyacetone phosphate → glyceraldehyde 3-phosphate  (cytoplasm)
   Genes: YALI0F05214g
   Evidence: PMID 6759603
   Note: Reaction included due to orthology and bidirectional BLAST with S. cerevisiae gene, added by getModelFromHomology

195. phosphofructokinase (s7p), EC 2.7.1.11
   0.0807291 prot_P59680 + ATP + sedoheptulose 7-phosphate → ADP + H+ + sedoheptulose 1,7-bisphosphate  (cytoplasm)
   Genes: YALI0D16357g and YALI0D16357g
   Note: Reaction included due to bidirectional BLAST with S. cerevisiae gene, added by getModelFromHomology

196. sedoheptulose bisphosphatase, EC 3.1.3.37
   1.82646 prot_Q6C9Q2 + sedoheptulose 1,7-bisphosphate → phosphate + sedoheptulose 7-phosphate  (cytoplasm)
   Genes: YALI0D09229g
   Evidence: PMID 21663798, 22672422
   Note: Reaction included due to orthology and bidirectional BLAST with S. cerevisiae gene, added by getModelFromHomology

197. phosphoribosylpyrophosphate synthetase, EC 2.7.6.1
   15.0812 prot_Q6C0G0 + 22.7008 prot_Q6CER7 + ATP + ribose-5-phosphate → AMP + H+ + PRPP  (cytoplasm)
   Genes: YALI0F25047g and YALI0B13552g
   Evidence: PMID 10212224
   Note: Reaction included due to orthology and bidirectional BLAST with S. cerevisiae gene, added by getModelFromHomology, manual curated grRules

198. ATP phosphoribosyltransferase, EC 2.4.2.17
   3.29846 prot_Q99145 + ATP + PRPP → 5-phosphoribosyl-ATP + diphosphate  (cytoplasm)
   Genes: YALI0C05170g
   Note: Reaction included due to bidirectional BLAST with S. cerevisiae gene, added by getModelFromHomology

199. phosphoribosyl-ATP pyrophosphatase, EC 1.1.1.23, 3.5.4.19, 3.6.1.31
   0.728333 prot_Q6CGV2 + 5-phosphoribosyl-ATP + H2O → 1-(5-phosphoribosyl)-5'-AMP + diphosphate + H+  (cytoplasm)
   Genes: YALI0A15950g
   Note: Reaction included due to bidirectional BLAST with S. cerevisiae gene, added by getModelFromHomology

200. phosphoribosyl-AMP cyclohydrolase, EC 1.1.1.23, 3.5.4.19, 3.6.1.31
   0.728333 prot_Q6CGV2 + 1-(5-phosphoribosyl)-5'-AMP + H2O → 1-(5-phospho-D-ribosyl)-5-[(5-phospho-D-ribosylamino)methylideneamino]imidazole-4-carboxamide  (cytoplasm)
   Genes: YALI0A15950g
   Evidence: PMID 7049842
   Note: Reaction included due to bidirectional BLAST with S. cerevisiae gene, added by getModelFromHomology

201. 1-(5-phosphoribosyl)-5-[(5-phosphoribosylamino)methylideneamino)imidazole-4-carboxamide isomerase, EC 5.3.1.16
   0.252587 prot_Q6C2U0 + 1-(5-phospho-D-ribosyl)-5-[(5-phospho-D-ribosylamino)methylideneamino]imidazole-4-carboxamide → 5-[(5-phospho-1-deoxy-D-ribulos-1-ylamino)methylideneamino]-1-(5-phospho-D-ribosyl)imidazole-4-carboxamide  (cytoplasm)
   Genes: YALI0F05192g
   Note: Reaction included due to orthology and bidirectional BLAST with S. cerevisiae gene, added by getModelFromHomology

202. Imidazole-glycerol-3-phosphate synthase, EC 2.4.2.-, 4.1.3.-
   0.00267501 prot_Q6CCR8 + 5-[(5-phospho-1-deoxy-D-ribulos-1-ylamino)methylideneamino]-1-(5-phospho-D-ribosyl)imidazole-4-carboxamide + L-glutamine → AICAR + D-erythro-1-(imidazol-4-yl)glycerol 3-phosphate + H+ + L-glutamate  (cytoplasm)
   Genes: YALI0C07128g
   Note: Reaction included due to orthology and bidirectional BLAST with S. cerevisiae gene, added by getModelFromHomology

203. imidazoleglycerol-phosphate dehydratase, EC 4.2.1.19
   0.00673333 prot_Q6C3L0 + D-erythro-1-(imidazol-4-yl)glycerol 3-phosphate → 3-(imidazol-4-yl)-2-oxopropyl dihydrogen phosphate + H2O  (cytoplasm)
   Genes: YALI0E33957g
   Note: Reaction included due to orthology and bidirectional BLAST with S. cerevisiae gene, added by getModelFromHomology

204. guanine phosphoribosyltransferase, EC 2.4.2.8
   1.50064 prot_Q6C5M6 + guanine + PRPP → diphosphate + GMP  (cytoplasm)
   Genes: YALI0E16753g
   Note: Reaction included due to orthology and bidirectional BLAST with S. cerevisiae gene, added by getModelFromHomology

205. hypoxanthine phosphoribosyltransferase (Hypoxanthine), EC 2.4.2.8
   1.33762 prot_Q6C5M6 + hypoxanthine + PRPP → diphosphate + IMP  (cytoplasm)
   Genes: YALI0E16753g
   Note: Reaction included due to orthology and bidirectional BLAST with S. cerevisiae gene, added by getModelFromHomology

206. phosphoribosylpyrophosphate amidotransferase, EC 2.4.2.14
   5.90809 prot_Q6CEI8 + H2O + L-glutamine + PRPP → 5-phosphoribosylamine + diphosphate + L-glutamate  (cytoplasm)
   Genes: YALI0B15304g
   Note: Reaction included due to orthology and bidirectional BLAST with S. cerevisiae gene, added by getModelFromHomology

207. ribose-5-phosphate isomerase (reversible), EC 5.3.1.6
   0.000138643 prot_Q6CFH4 + ribose-5-phosphate → D-ribulose 5-phosphate  (cytoplasm)
   Genes: YALI0B06941g
   Evidence: PMID 9763699
   Note: Reaction included due to bidirectional BLAST with S. cerevisiae gene, added by getModelFromHomology

208. arginase, EC 3.5.3.1
   34.6492 prot_Q6C6P6 + H2O + L-arginine → ornithine + urea  (cytoplasm)
   Genes: YALI0E07535g
   Note: Reaction included due to orthology and bidirectional BLAST with S. cerevisiae gene, added by getModelFromHomology

209. ornithine carbamoyltransferase, EC 2.1.3.3
   0.00295515 prot_Q6C924 + carbamoyl phosphate + ornithine → H+ + L-citrulline + phosphate  (cytoplasm)
   Genes: YALI0D14894g
   Note: Reaction included due to orthology and bidirectional BLAST with S. cerevisiae gene, added by getModelFromHomology

210. argininosuccinate synthase, EC 6.3.4.5
   0.787012 prot_standard + ATP + L-aspartate + L-citrulline → (N(omega)-L-arginino)succinic acid + AMP + diphosphate + H+  (cytoplasm)
   Evidence: PMID 35347
   Note: Identified by MENECO to produce biomass components

211. argininosuccinate synthase (reversible), EC 6.3.4.5
   0.787012 prot_standard + (N(omega)-L-arginino)succinic acid + AMP + diphosphate + H+ → ATP + L-aspartate + L-citrulline  (cytoplasm)
   Evidence: PMID 35347
   Note: Identified by MENECO to produce biomass components

212. asparagine synthase (glutamine-hydrolysing), EC 6.3.5.4
   2.901 prot_Q6CH25 + ATP + H2O + L-aspartate + L-glutamine → AMP + diphosphate + H+ + L-asparagine + L-glutamate  (cytoplasm)
   Genes: YALI0A13387g
   Evidence: PMID 9881155
   Note: Reaction included due to orthology and bidirectional BLAST with S. cerevisiae gene, added by getModelFromHomology

213. L-asparaginase, EC 3.5.1.1
   0.787012 prot_standard + H2O + L-asparagine → ammonium + L-aspartate  (cytoplasm)
   Evidence: PMID 8026756
   Note: Added via addRxnsGenesMets()

214. aspartate kinase, EC 2.7.2.4
   0.0670277 prot_Q6C9F1 + ATP + L-aspartate → 4-phospho-L-aspartate + ADP  (cytoplasm)
   Genes: YALI0D11704g
   Evidence: PMID 9315655
   Note: Reaction included due to orthology and bidirectional BLAST with S. cerevisiae gene, added by getModelFromHomology

215. aspartate-semialdehyde dehydrogenase, EC 1.2.1.11
   0.0328973 prot_Q6C968 + 4-phospho-L-aspartate + H+ + NADPH → L-aspartate 4-semialdehyde + NADP(+) + phosphate  (cytoplasm)
   Genes: YALI0D13596g
   Evidence: PMID 2570346
   Note: Reaction included due to orthology and bidirectional BLAST with S. cerevisiae gene, added by getModelFromHomology

216. homoserine dehydrogenase (NADH), EC 1.1.1.3
   0.471693 prot_Q6CAP2 + H+ + L-aspartate 4-semialdehyde + NADH → L-homoserine + NAD  (cytoplasm)
   Genes: YALI0D01089g
   Evidence: PMID 8500624, 11341914
   Note: Reaction included due to orthology and bidirectional BLAST with S. cerevisiae gene, added by getModelFromHomology

217. homoserine kinase, EC 2.7.1.39
   0.260022 prot_Q6C1T8 + ATP + L-homoserine → ADP + H+ + O-phospho-L-homoserine  (cytoplasm)
   Genes: YALI0F13453g
   Evidence: PMID 8973190
   Note: Reaction included due to orthology and bidirectional BLAST with S. cerevisiae gene, added by getModelFromHomology

218. threonine synthase, EC 4.2.3.1
   0.00379405 prot_Q6C0N3 + H2O + O-phospho-L-homoserine → L-threonine + phosphate  (cytoplasm)
   Genes: YALI0F23221g
   Evidence: PMID 8082795
   Note: Reaction included due to bidirectional BLAST with S. cerevisiae gene, added by getModelFromHomology

219. L-threonine deaminase, EC 4.3.1.17, 4.3.1.19
   0.919921 prot_Q6C6D8 + L-threonine → 2-oxobutanoate + ammonium  (cytoplasm)
   Genes: YALI0E10307g
   Evidence: PMID 1628804
   Note: Reaction included due to bidirectional BLAST with S. cerevisiae gene, added by getModelFromHomology

220. threonine aldolase, EC 4.1.2.48
   0.250917 prot_Q6CG81 + L-threonine → acetaldehyde + L-glycine  (cytoplasm)
   Genes: YALI0A21417g
   Evidence: PMID 9151955
   Note: Reaction included due to orthology and bidirectional BLAST with S. cerevisiae gene, added by getModelFromHomology